# Cardiolipin Biosynthesis CL(20:3(11Z,14Z,17Z)/22:5(4Z,7Z,10Z,13Z,16Z)/20:3(11Z,14Z,17Z)/18:4(6Z,9Z,12Z,15Z)) (SMP0340259)

Organism: Mus musculus
Category: Metabolite Pathway / Metabolic

## Summary
Cardiolipin (CL) is an important component of the inner mitochondrial membrane where it constitutes about 20% of the total lipid composition. It is essential for the optimal function of numerous enzymes that are involved in mitochondrial energy metabolism (Wikipedia). Cardiolipin biosynthesis occurs mainly in the mitochondria, but there also exists an alternative synthesis route for CDP-diacylglycerol that takes place in the endoplasmic reticulum. This second route may supplement this pathway. All membrane-localized enzymes are coloured dark green in the image. First, dihydroxyacetone phosphate (or glycerone phosphate) from glycolysis is used by the cytosolic enzyme glycerol-3-phosphate dehydrogenase [NAD(+)] to synthesize sn-glycerol 3-phosphate. Second, the mitochondrial outer membrane enzyme glycerol-3-phosphate acyltransferase esterifies an acyl-group to the sn-1 position of sn-glycerol 3-phosphate to form 1-acyl-sn-glycerol 3-phosphate (lysophosphatidic acid or LPA). Third, the enzyme 1-acyl-sn-glycerol-3-phosphate acyltransferase converts LPA into phosphatidic acid (PA or 1,2-diacyl-sn-glycerol 3-phosphate) by esterifying an acyl-group to the sn-2 position of the glycerol backbone. PA is then transferred to the inner mitochondrial membrane to continue cardiolipin synthesis. Fourth, magnesium-dependent phosphatidate cytidylyltransferase catalyzes the conversion of PA into CDP-diacylglycerol. Fifth, CDP-diacylglycerol--glycerol-3-phosphate 3-phosphatidyltransferase synthesizes phosphatidylglycerophosphate (PGP). Sixth, phosphatidylglycerophosphatase and protein-tyrosine phosphatase dephosphorylates PGP to form phosphatidylglycerol (PG). Last, cardiolipin synthase catalyzes the synthesis of cardiolipin by transferring a phosphatidyl group from a second CDP-diacylglycerol to PG. It requires a divalent metal cation cofactor.

## Reactions among these elements
1. Dihydroxyacetone phosphate + NADH => Glycerol 3-phosphate + NAD; enzyme: Glycerol-3-phosphate dehydrogenase [NAD(+)], cytoplasmic (Gpd1)

## Proteins
Glycerol-3-phosphate dehydrogenase [NAD(+)], cytoplasmic (Gpd1, P13707); Glycerol-3-phosphate dehydrogenase [NAD(+)], cytoplasmic (Gpd1, Q5DTS5); 1-Acyl-sn-glycerol-3-phosphate acyltransferase epsilon (Agpat5, Q9D1E8); 1-acyl-sn-glycerol-3-phosphate acyltransferase epsilon (Agpat5, Q8CGN6); Phosphatidate cytidylyltransferase 2 (Cds2, Q99L43); Phosphatidate cytidylyltransferase 2 (Cds2, Q6NSU1); CDP-diacylglycerol--glycerol-3-phosphate 3-phosphatidyltransferase, mitochondrial (Pgs1, Q8BHF7); CDP-diacylglycerol--glycerol-3-phosphate 3-phosphatidyltransferase, mitochondrial (Pgs1, Q8R4R7); Phosphatidylglycerophosphatase and protein-tyrosine phosphatase 1 (Ptpmt1, Q66GT5); Phosphatidylglycerophosphatase and protein-tyrosine phosphatase 1 (Ptpmt1, Q9D622); Glycerol-3-phosphate acyltransferase; Cardiolipin synthase

## Genes in the diagram
Gpam, Crls1

## Metabolites
Coenzyme A; Cytidine monophosphate; Cytidine triphosphate; Dihydroxyacetone phosphate; Eicosatrienoyl-CoA; Glycerol 3-phosphate; Hydrogen Ion; NAD; NADH; Osbondoyl-CoA; PG(16:0/16:0); Phosphate; Pyrophosphate; Water

## References
PMID 3027100, PMID 3755721, PMID 3015943, PMID 1721057, PMID 16682971, PMID 16141072